blankName (saracardoso/Metabolic_Models): Xenobiotics metabolism
Organism: Homo sapiens
122 reactions and 98 genes.

reaction | equation | compartment | EC | gene rule | PMID
MAR06992 | benzo[a]pyrene + H+ + NADPH + O2 => benzo[a]pyrene-9,10-oxide + H2O + NADP+ | cytosol | 1.14.14.1 | CYP3A43 or CYP3A5 or CYP2C18 or CYP1B1 or CYP2C9 or CYP2C8 or CYP1A1 or CYP3A4 or CYP3A7 or CYP2C19 or CYP3A7-CYP3A51P | -
MAR06997 | benzo[a]pyrene-9,10-oxide => 9-hydroxybenzo[a]pyrene | cytosol | - | - | -
MAR07000 | 9-hydroxybenzo[a]pyrene + H+ + NADPH + O2 => 9-hydroxybenzo[a]pyrene-4,5-oxide + H2O + NADP+ | cytosol | 1.14.14.1 | CYP3A43 or CYP3A5 or CYP2C18 or CYP1B1 or CYP2C9 or CYP2C8 or CYP1A1 or CYP3A4 or CYP3A7 or CYP2C19 or CYP3A7-CYP3A51P | -
MAR06993 | benzo[a]pyrene + H+ + NADPH + O2 => benzo[a]pyrene-7,8-oxide + H2O + NADP+ | cytosol | 1.14.14.1 | CYP3A43 or CYP3A5 or CYP2C18 or CYP1B1 or CYP2C9 or CYP2C8 or CYP1A1 or CYP3A4 or CYP3A7 or CYP2C19 or CYP3A7-CYP3A51P | -
MAR06996 | benzo[a]pyrene-7,8-oxide + H2O <=> benzo[a]pyrene-7,8-diol | cytosol | 3.3.2.9 | EPHX1 | -
MAR06998 | benzo[a]pyrene-7,8-diol + GSH + H+ => 7,8-dihydro-7-hydroxy-8-S-glutathionyl-benzo[a]pyrene + H2O | cytosol | 2.5.1.18 | MGST1 or GSTO2 or GSTP1 or MGST2 or GSTT2 or GSTM1 or GSTM5 or GSTM3 or MGST3 or GSTO1 or GSTM4 or GSTA4 or GSTA3 or GSTA5 or GSTK1 or GSTM2 or GSTA1 or GSTA2 | -
MAR06999 | benzo[a]pyrene-7,8-diol + H+ + NADPH + O2 => benzo[a]pyrene-7,8-dihydrodiol-9,10-oxide + H2O + NADP+ | cytosol | 1.14.14.1 | CYP3A43 or CYP3A5 or CYP2C18 or CYP1B1 or CYP2C9 or CYP2C8 or CYP1A1 or CYP3A4 or CYP3A7 or CYP2C19 or CYP3A7-CYP3A51P | -
MAR06994 | benzo[a]pyrene + H+ + NADPH + O2 => benzo[a]pyrene-4,5-oxide + H2O + NADP+ | cytosol | 1.14.14.1 | CYP3A43 or CYP3A5 or CYP2C18 or CYP1B1 or CYP2C9 or CYP2C8 or CYP1A1 or CYP3A4 or CYP3A7 or CYP2C19 or CYP3A7-CYP3A51P | -
MAR06995 | 4,5-dihydro-4-hydroxy-5-S-glutathionyl-benzo[a]pyrene <=> benzo[a]pyrene-4,5-oxide + GSH + H+ | cytosol | 2.5.1.18 | MGST1 or GSTO2 or GSTP1 or MGST2 or GSTT2 or GSTM1 or GSTM5 or GSTM3 or MGST3 or GSTO1 or GSTM4 or GSTA4 or GSTA3 or GSTA5 or GSTK1 or GSTM2 or GSTA1 or GSTA2 | -
MAR07003 | (1R,2S)-naphthalene 1,2-oxide + GSH => (1R)-hydroxy-(2R)-glutathionyl-1,2-dihydronaphthalene + H+ | cytosol | 2.5.1.18 | MGST1 or GSTO2 or GSTP1 or MGST2 or GSTT2 or GSTM1 or GSTM5 or GSTM3 or MGST3 or GSTO1 or GSTM4 or GSTA4 or GSTA3 or GSTA5 or GSTK1 or GSTM2 or GSTA1 or GSTA2 | -
MAR07013 | (1S,2R)-naphthalene 1,2-oxide + GSH => (1S)-hydroxy-(2S)-glutathionyl-1,2-dihydronaphthalene + H+ | cytosol | 2.5.1.18 | MGST1 or GSTO2 or GSTP1 or MGST2 or GSTT2 or GSTM1 or GSTM5 or GSTM3 or MGST3 or GSTO1 or GSTM4 or GSTA4 or GSTA3 or GSTA5 or GSTK1 or GSTM2 or GSTA1 or GSTA2 | -
MAR07022 | aflatoxin B1-exo-8,9-epoxide + GSH + H+ => aflatoxin B1-exo-8,9-epoxide-GSH | cytosol | 2.5.1.18 | MGST1 or GSTO2 or GSTP1 or MGST2 or GSTT2 or GSTM1 or GSTM5 or GSTM3 or MGST3 or GSTO1 or GSTM4 or GSTA4 or GSTA3 or GSTA5 or GSTK1 or GSTM2 or GSTA1 or GSTA2 | -
MAR07029 | GSH + trichloroethene => hydrochloride + S-(1,2-dichlorovinyl)glutathione | cytosol | 2.5.1.18 | MGST1 or GSTO2 or GSTP1 or MGST2 or GSTT2 or GSTM1 or GSTM5 or GSTM3 or MGST3 or GSTO1 or GSTM4 or GSTA4 or GSTA3 or GSTA5 or GSTK1 or GSTM2 or GSTA1 or GSTA2 | -
MAR07041 | bromobenzene-3,4-oxide + GSH + H+ => 3,4-dihydro-3-hydroxy-4-S-glutathionyl bromobenzene | cytosol | 2.5.1.18 | MGST1 or GSTO2 or GSTP1 or MGST2 or GSTT2 or GSTM1 or GSTM5 or GSTM3 or MGST3 or GSTO1 or GSTM4 or GSTA4 or GSTA3 or GSTA5 or GSTK1 or GSTM2 or GSTA1 or GSTA2 | -
MAR07050 | bromobenzene-2,3-oxide + GSH + H+ => 2,3-dihydro-2-S-glutathionyl-3-hydroxy bromobenzene | cytosol | 2.5.1.18 | MGST1 or GSTO2 or GSTP1 or MGST2 or GSTT2 or GSTM1 or GSTM5 or GSTM3 or MGST3 or GSTO1 or GSTM4 or GSTA4 or GSTA3 or GSTA5 or GSTK1 or GSTM2 or GSTA1 or GSTA2 | -
MAR07079 | 1-nitronaphthalene-5,6-oxide + GSH + H+ => 1-nitro-5-hydroxy-6-glutathionyl-5,6-dihydronaphthalene | cytosol | 2.5.1.18 | MGST1 or GSTO2 or GSTP1 or MGST2 or GSTT2 or GSTM1 or GSTM5 or GSTM3 or MGST3 or GSTO1 or GSTM4 or GSTA4 or GSTA3 or GSTA5 or GSTK1 or GSTM2 or GSTA1 or GSTA2 | -
MAR07080 | 1-nitronaphthalene-5,6-oxide + GSH + H+ => 1-nitro-5-glutathionyl-6-hydroxy-5,6-dihydronaphthalene | cytosol | 2.5.1.18 | MGST1 or GSTO2 or GSTP1 or MGST2 or GSTT2 or GSTM1 or GSTM5 or GSTM3 or MGST3 or GSTO1 or GSTM4 or GSTA4 or GSTA3 or GSTA5 or GSTK1 or GSTM2 or GSTA1 or GSTA2 | -
MAR07083 | 1-nitronaphthalene-7,8-oxide + GSH + H+ => 1-nitro-7-hydroxy-8-glutathionyl-7,8-dihydronaphthalene | cytosol | 2.5.1.18 | MGST1 or GSTO2 or GSTP1 or MGST2 or GSTT2 or GSTM1 or GSTM5 or GSTM3 or MGST3 or GSTO1 or GSTM4 or GSTA4 or GSTA3 or GSTA5 or GSTK1 or GSTM2 or GSTA1 or GSTA2 | -
MAR07084 | 1-nitronaphthalene-7,8-oxide + GSH + H+ => 1-nitro-7-glutathionyl-8-hydroxy-7,8-dihydronaphthalene | cytosol | 2.5.1.18 | MGST1 or GSTO2 or GSTP1 or MGST2 or GSTT2 or GSTM1 or GSTM5 or GSTM3 or MGST3 or GSTO1 or GSTM4 or GSTA4 or GSTA3 or GSTA5 or GSTK1 or GSTM2 or GSTA1 or GSTA2 | -
MAR07089 | 2,2-dichloroacetaldehyde + GSH + H+ => S-(2,2-dichloro-1-hydroxy)ethyl glutathione | cytosol | 2.5.1.18 | MGST1 or GSTO2 or GSTP1 or MGST2 or GSTT2 or GSTM1 or GSTM5 or GSTM3 or MGST3 or GSTO1 or GSTM4 or GSTA4 or GSTA3 or GSTA5 or GSTK1 or GSTM2 or GSTA1 or GSTA2 | -
MAR07100 | 2-bromoacetaldehyde + GSH => 2 H+ + hydrobromic acid + S-(formylmethyl)glutathione | cytosol | 2.5.1.18 | MGST1 or GSTO2 or GSTP1 or MGST2 or GSTT2 or GSTM1 or GSTM5 or GSTM3 or MGST3 or GSTO1 or GSTM4 or GSTA4 or GSTA3 or GSTA5 or GSTK1 or GSTM2 or GSTA1 or GSTA2 | - Closed in the default model.
MAR07106 | 3 H+ + S-(formylmethyl)glutathione => S-(2-hydroxyethyl)glutathione | cytosol | - | - | - Closed in the default model.
MAR07103 | 1,2-dibromoethane + GSH => glutathione episulfonium ion + 2 H+ + 2 hydrobromic acid | cytosol | - | MGST1 or GSTO2 or GSTP1 or MGST2 or GSTT2 or GSTT2B or GSTM1 or GSTM5 or GSTM3 or MGST3 or GSTO1 or GSTM4 or GSTA4 or GSTA3 or GSTA5 or GSTK1 or GSTM2 or GSTA1 or GSTA2 | -
MAR07104 | glutathione episulfonium ion + H2O => S-(2-hydroxyethyl)glutathione | cytosol | - | - | -
MAR07001 | H+ + NADPH + naphthalene + O2 => (1R,2S)-naphthalene 1,2-oxide + H2O + NADP+ | cytosol | 1.14.14.1 | CYP3A43 or CYP3A5 or CYP2C18 or CYP1B1 or CYP2C9 or CYP2C8 or CYP1A1 or CYP3A4 or CYP3A7 or CYP2C19 or CYP3A7-CYP3A51P | - Closed in the default model.
MAR07004 | (1R,2S)-naphthalene 1,2-oxide + H2O => 1,2-dihydronaphthalene-1,2-diol | cytosol | 3.3.2.9 | EPHX1 | -
MAR07005 | 1,2-dihydronaphthalene-1,2-diol + NADP+ => H+ + NADPH + naphthalene-1,2-diol | cytosol | 1.3.1.20 | DHDH or AKR1C2 or AKR1C1 or AKR1C3 or AKR1C4 | -
MAR07006 | naphthalene-1,2-diol => 1,2-naphthoquinone + 2 H+ | cytosol | - | - | -
MAR07007 | 1,2-dihydronaphthalene-1,2-diol + H+ + NADPH + O2 => 1,2-dihydroxy-3,4-epoxy-1,2,3,4-tetrahydronaphthalene + H2O + NADP+ | cytosol | - | - | -
MAR07008 | (1R,2S)-naphthalene 1,2-oxide => 1-naphthol | cytosol | - | - | -
MAR07009 | 1-naphthol + H+ + NADPH + O2 => 1,4-dihydroxynaphthalene + H2O + NADP+ | cytosol | - | - | -
MAR07010 | 1,4-dihydroxynaphthalene => 1,4-naphthoquinone + 2 H+ | cytosol | - | - | -
MAR07011 | (1R,2S)-naphthalene 1,2-oxide => 2-naphthol | cytosol | - | - | - Closed in the default model.
MAR07012 | 2-naphthol + H+ + NADPH + O2 => H2O + NADP+ + naphthalene-1,2-diol | cytosol | - | - | - Closed in the default model.
MAR07002 | H+ + NADPH + naphthalene + O2 => (1S,2R)-naphthalene 1,2-oxide + H2O + NADP+ | cytosol | 1.14.14.1 | CYP3A43 or CYP3A5 or CYP2C18 or CYP1B1 or CYP2C9 or CYP2C8 or CYP1A1 or CYP3A4 or CYP3A7 or CYP2C19 or CYP3A7-CYP3A51P | -
MAR07014 | (1S,2R)-naphthalene 1,2-oxide + H2O => 1,2-dihydronaphthalene-1,2-diol | cytosol | 3.3.2.9 | EPHX1 | - Closed in the default model.
MAR07015 | (1S,2R)-naphthalene 1,2-oxide => 1-naphthol | cytosol | - | - | - Closed in the default model.
MAR07016 | (1S,2R)-naphthalene 1,2-oxide => 2-naphthol | cytosol | - | - | - Closed in the default model.
MAR07017 | aflatoxin B1 + H+ + NADPH + O2 => aflatoxin Q1 + H2O + NADP+ | cytosol | 1.14.14.1 | CYP3A43 or CYP3A5 or CYP2C18 or CYP1B1 or CYP2C9 or CYP2C8 or CYP1A1 or CYP3A4 or CYP3A7 or CYP2C19 | -
MAR07018 | aflatoxin B1 + H+ + NADPH + O2 => aflatoxin M1 + H2O + NADP+ | cytosol | 1.14.14.1 | CYP1A2 | -
MAR07019 | aflatoxin M1 + H+ + NADPH + O2 <=> aflatoxin M1-8,9-epoxide + H2O + NADP+ | cytosol | 1.14.14.1 | CYP3A43 or CYP3A5 or CYP2C18 or CYP1B1 or CYP2C9 or CYP2C8 or CYP1A1 or CYP3A4 or CYP3A7 or CYP2C19 | -
MAR07020 | aflatoxin B1 + H+ + NADPH + O2 => aflatoxin B1-endo-8,9-epoxide + H2O + NADP+ | cytosol | 1.14.14.1 | CYP1A2 | -
MAR07021 | aflatoxin B1 + H+ + NADPH + O2 => aflatoxin B1-exo-8,9-epoxide + H2O + NADP+ | cytosol | 1.14.14.1 | CYP3A43 or CYP3A5 or CYP2C18 or CYP1B1 or CYP2C9 or CYP2C8 or CYP1A1 or CYP3A4 or CYP3A7 or CYP2C19 or CYP3A7-CYP3A51P | - Closed in the default model.
MAR07023 | aflatoxin B1-exo-8,9-epoxide + H2O => aflatoxin B1 diol | cytosol | 3.3.2.9 | EPHX1 | -
MAR07024 | aflatoxin B1 diol => aflatoxin B1 dialdehyde + H+ | cytosol | - | - | -
MAR07025 | aflatoxin B1 dialdehyde + 2 H+ => 1,2,3,4-tetrahydro-alpha,7-dihydroxy-beta-(hydroxymethyl)-9-methoxy-3,4-dioxocyclopenta[c][1]benzopyran-6-propanal | cytosol | 1.1.1.11 | AKR7A2 or AKR7A3 | -
MAR07026 | 1,2,3,4-tetrahydro-alpha,7-dihydroxy-beta-(hydroxymethyl)-9-methoxy-3,4-dioxocyclopenta[c][1]benzopyran-6-propanal + 3 H+ => 6-[2,3-dihydroxy-1-(hydroxymethyl)propyl]-1,2-dihydro-7-hydroxy-9-methoxy-cyclopenta[c][1]benzopyran-3,4-dione | cytosol | 1.1.1.11 | AKR7A2 or AKR7A3 | -
MAR07027 | aflatoxin B1 dialdehyde + 2 H+ => alpha-(1,2-dihydroxyethyl)-1,2,3,4-tetrahydro-7-hydroxy-9-methoxy-3,4-dioxocyclopenta[c][1]benzopyran-6-acetaldehyde | cytosol | 1.1.1.11 | AKR7A2 or AKR7A3 | -
MAR07028 | alpha-(1,2-dihydroxyethyl)-1,2,3,4-tetrahydro-7-hydroxy-9-methoxy-3,4-dioxocyclopenta[c][1]benzopyran-6-acetaldehyde + 3 H+ => 6-[2,3-dihydroxy-1-(hydroxymethyl)propyl]-1,2-dihydro-7-hydroxy-9-methoxy-cyclopenta[c][1]benzopyran-3,4-dione | cytosol | 1.1.1.11 | AKR7A2 or AKR7A3 | -
MAR07030 | H+ + NADPH + O2 + trichloroethene => H2O + NADP+ + TAG epoxide | cytosol | 1.14.14.1 | CYP3A43 or CYP3A5 or CYP2C18 or CYP1B1 or CYP2C9 or CYP2C8 or CYP1A1 or CYP3A4 or CYP3A7 or CYP2C19 or CYP3A7-CYP3A51P | - Closed in the default model.
MAR07031 | TAG epoxide => dichloroacetyl chloride | cytosol | - | - | - Closed in the default model.
MAR07032 | dichloroacetyl chloride + 2 NADPH + O2 => chloride + dichloroacetate + H2O + 2 NADP+ | cytosol | - | - | - Closed in the default model.
MAR07033 | H+ + NADPH + O2 + trichloroethene => chloral + H2O + NADP+ | cytosol | 1.14.14.1 | CYP3A43 or CYP3A5 or CYP2C18 or CYP1B1 or CYP2C9 or CYP2C8 or CYP1A1 or CYP3A4 or CYP3A7 or CYP2C19 or CYP3A7-CYP3A51P | -
MAR07034 | chloral + H2O => chloral hydrate | cytosol | - | - | -
MAR07035 | chloral hydrate + NAD+ => 2 H+ + NADH + trichloroacetate | cytosol | 1.2.1.5 | ALDH3B1 or ALDH3A1 or ALDH3B2 or ALDH1A3 | -
MAR07037 | NADPH + trichloroacetate => chloride + dichloroacetate + NADP+ | cytosol | - | - | -
MAR07038 | chloral hydrate + H+ + NADH => H2O + NAD+ + trichloroethanol | cytosol | 1.1.1.1 | ADHFE1 or ADH6 or ADH1A or ADH7 or ADH1B or ADH5 or ADH4 or ADH1C | -
MAR07036 | H+ + 2 NADPH + 2 O2 + trichloroethanol => 3 H2O + 2 NADP+ + trichloroacetate | cytosol | 1.14.14.1 | CYP3A43 or CYP3A5 or CYP2C18 or CYP1B1 or CYP2C9 or CYP2C8 or CYP1A1 or CYP3A4 or CYP3A7 or CYP2C19 or CYP3A7-CYP3A51P | - Closed in the default model.
MAR07039 | trichloroethanol + UDP-glucuronate => H+ + trichloroethanol glucuronide + UDP | cytosol | 2.4.1.17 | UGT2B10 or UGT2A3 or UGT2B28 or UGT3A1 or UGT2B4 or UGT1A6 or UGT3A2 or UGT2B7 or UGT2A1 or UGT2B15 or UGT2B17 or UGT2B11 or UGT1A5 or UGT1A9 or UGT1A1 or UGT1A8 or UGT1A10 or UGT1A3 or UGT1A7 or UGT1A4 | -
MAR07040 | bromobenzene + H+ + NADPH + O2 => bromobenzene-3,4-oxide + H2O + NADP+ | cytosol | 1.14.14.1 | CYP3A43 or CYP3A5 or CYP2C18 or CYP1B1 or CYP2C9 or CYP2C8 or CYP1A1 or CYP3A4 or CYP3A7 or CYP2C19 or CYP3A7-CYP3A51P | -
MAR07042 | bromobenzene-3,4-oxide + H2O => bromobenzene-3,4-dihydrodiol | cytosol | 3.3.2.9 | EPHX1 | -
MAR07047 | bromobenzene-3,4-dihydrodiol => 4-bromocatechol + 2 H+ | cytosol | - | - | -
MAR07046 | 4-bromocatechol => 4-bromo-3,5-cyclohexadiene-1,2-dione + 2 H+ | cytosol | - | - | -
MAR07043 | bromobenzene-3,4-oxide => 4-bromophenol | cytosol | - | - | - Closed in the default model.
MAR07044 | 4-bromophenol + H+ + NADPH + O2 => 4-bromophenol-2,3-epoxide + H2O + NADP+ | cytosol | 1.14.14.1 | CYP2E1 | - Closed in the default model.
MAR07045 | 4-bromophenol-2,3-epoxide => 4-bromocatechol | cytosol | - | - | - Closed in the default model.
MAR07048 | bromobenzene + H+ + NADPH + O2 <=> bromobenzene-2,3-oxide + H2O + NADP+ | cytosol | 1.14.14.1 | CYP3A43 or CYP3A5 or CYP2C18 or CYP1B1 or CYP2C9 or CYP2C8 or CYP1A1 or CYP3A4 or CYP3A7 or CYP2C19 or CYP3A7-CYP3A51P | -
MAR07049 | 2-bromophenol <=> bromobenzene-2,3-oxide | cytosol | - | - | -
MAR07052 | 7,12-dimethylbenz[a]anthracene + H+ + NADPH + O2 => 1a,11b-dihydro-4,9-dimethylbenz[a]anthra[3,4-b]oxirene + H2O + NADP+ | cytosol | 1.14.14.1 | CYP1B1 | -
MAR07055 | 1a,11b-dihydro-4,9-dimethylbenz[a]anthra[3,4-b]oxirene + H2O => trans-3,4-dihydro-3,4-dihydroxy-7,12-dimethylbenz[a]anthracene | cytosol | 3.3.2.9 | EPHX1 | -
MAR07056 | H+ + NADPH + O2 + trans-3,4-dihydro-3,4-dihydroxy-7,12-dimethylbenz[a]anthracene => (1aalpha,2beta,3alpha,11calpha)-1a,2,3,11c-tetrahydro-6,11-dimethylbenzo[6,7]phenanthro[3,4-b]oxirene-2,3-diol + H2O + NADP+ | cytosol | 1.14.14.1 | CYP3A43 or CYP3A5 or CYP2C18 or CYP1B1 or CYP2C9 or CYP2C8 or CYP1A1 or CYP3A4 or CYP3A7 or CYP2C19 or CYP3A7-CYP3A51P | -
MAR07053 | 7,12-dimethylbenz[a]anthracene + H+ + NADPH + O2 => 7-hydroxymethyl-12-methylbenz[a]anthracene + H2O + NADP+ | cytosol | 1.14.14.1 | CYP3A43 or CYP3A5 or CYP2C18 or CYP1B1 or CYP2C9 or CYP2C8 or CYP1A1 or CYP3A4 or CYP3A7 or CYP2C19 | -
MAR07057 | 7-hydroxymethyl-12-methylbenz[a]anthracene + PAPS => 7-hydroxymethyl-12-methylbenz[a]anthracene sulfate + PAP | cytosol | 2.8.2.14 | SULT2A1 | -
MAR07054 | 7,12-dimethylbenz[a]anthracene + H+ + NADPH + O2 => 7,12-dimethylbenz[a]anthracene 5,6-oxide + H2O + NADP+ | cytosol | 1.14.14.1 | CYP3A43 or CYP3A5 or CYP2C18 or CYP1B1 or CYP2C9 or CYP2C8 or CYP1A1 or CYP3A4 or CYP3A7 or CYP2C19 or CYP3A7-CYP3A51P | -
MAR07058 | 7,12-dimethylbenz[a]anthracene 5,6-oxide + H2O => trans-5,6-dihydro-5,6-dihydroxy-7,12-dimethylbenz[a]anthracene | cytosol | 3.3.2.9 | EPHX1 | -
MAR07059 | 4-(n-nitrosomethylamino)-1-(3-pyridyl)-1-butanone + H+ + NADPH => 4-(methylnitrosamino)-1-(3-pyridyl)-1-butanol + NADP+ | cytosol | 1.1.1.146, 1.1.1.184, 1.3.1.20 | DHDH or HSD11B1 or AKR1C2 or CBR1 or CBR3 or AKR1C1 or AKR1C3 or AKR1C4 | -
MAR07063 | 4-(methylnitrosamino)-1-(3-pyridyl)-1-butanol + H+ + NADPH + O2 => 1-(methylnitrosoamino)-4-(3-pyridinyl)-1,4-butanediol + H2O + NADP+ | cytosol | - | CYP2A13 | -
MAR07073 | 1-(methylnitrosoamino)-4-(3-pyridinyl)-1,4-butanediol => 5-(3-pyridyl)-2-hydroxytetrahydrofuran + N-nitrosomethanamine | cytosol | - | - | -
MAR07074 | 5-(3-pyridyl)-2-hydroxytetrahydrofuran + NADPH + O2 => gamma-hydroxy-3-pyridinebutanoate + H2O + NADP+ | cytosol | - | - | -
MAR07064 | 4-(methylnitrosamino)-1-(3-pyridyl)-1-butanol + H+ + NADPH + O2 => alpha-[3-[(hydroxymethyl)nitrosoamino]propyl]-3-pyridinemethanol + H2O + NADP+ | cytosol | - | CYP2A13 | - Closed in the default model.
MAR07077 | alpha-[3-[(hydroxymethyl)nitrosoamino]propyl]-3-pyridinemethanol => alpha-[3-(nitrosoamino)propyl]-3-pyridinemethanol + formaldehyde | cytosol | - | - | - Closed in the default model.
MAR07075 | alpha-[3-(nitrosoamino)propyl]-3-pyridinemethanol => 1-(3-pyridinyl)-1,4-butanediol + nitrogen | cytosol | - | - | - Closed in the default model.
MAR07076 | 1-(3-pyridinyl)-1,4-butanediol + NADPH + O2 => gamma-hydroxy-3-pyridinebutanoate + 2 H+ + H2O + NADP+ | cytosol | - | - | - Closed in the default model.
MAR07065 | 4-(methylnitrosamino)-1-(3-pyridyl)-1-butanol + UDP-glucuronate => 4-(methylnitrosamino)-1-(3-pyridyl)-1-butanol glucuronide + UDP | cytosol | 2.4.1.17 | UGT2B10 or UGT2A3 or UGT2B28 or UGT3A1 or UGT2B4 or UGT1A6 or UGT3A2 or UGT2B7 or UGT2A1 or UGT2B15 or UGT2B17 or UGT2B11 or UGT1A5 or UGT1A9 or UGT1A1 or UGT1A8 or UGT1A10 or UGT1A3 or UGT1A7 or UGT1A4 | -
MAR07066 | 4-(methylnitrosamino)-1-(3-pyridyl)-1-butanol + UDP-glucuronate => NNAL-N-glucuronide + UDP | cytosol | 2.4.1.17 | UGT2B10 or UGT2A3 or UGT2B28 or UGT3A1 or UGT2B4 or UGT1A6 or UGT3A2 or UGT2B7 or UGT2A1 or UGT2B15 or UGT2B17 or UGT2B11 or UGT1A5 or UGT1A9 or UGT1A1 or UGT1A8 or UGT1A10 or UGT1A3 or UGT1A7 or UGT1A4 | -
MAR07067 | 4-(methylnitrosamino)-1-(3-pyridyl)-1-butanol + H+ + NADPH + O2 => 4-(methylnitrosamino)-1-(3-pyridyl-N-oxide)-1-butanol + H2O + NADP+ | cytosol | - | - | -
MAR07060 | 4-(n-nitrosomethylamino)-1-(3-pyridyl)-1-butanone + H+ + NADPH + O2 => 4-[(hydroxymethyl)nitrosoamino]-1-(3-pyridinyl)-1-butanone + H2O + NADP+ | cytosol | 1.14.14.1 | CYP3A43 or CYP3A5 or CYP2C18 or CYP1B1 or CYP2C9 or CYP2C8 or CYP1A1 or CYP3A4 or CYP3A7 or CYP2C19 or CYP3A7-CYP3A51P | -
MAR07068 | 4-[(hydroxymethyl)nitrosoamino]-1-(3-pyridinyl)-1-butanone => 4-(nitrosoamino)-1-(3-pyridinyl)-1-butanone + formaldehyde | cytosol | - | - | -
MAR07069 | 4-(nitrosoamino)-1-(3-pyridinyl)-1-butanone => 4-hydroxy-1-(3-pyridinyl)-1-butanone + nitrogen | cytosol | - | - | -
MAR07070 | 4-hydroxy-1-(3-pyridinyl)-1-butanone + NADPH + O2 => 3-succinoylpyridine + H+ + H2O + NADP+ | cytosol | - | - | -
MAR07061 | 4-(n-nitrosomethylamino)-1-(3-pyridyl)-1-butanone + H+ + NADPH + O2 => 4-hydroxy-4-(methylnitrosoamino)-1-(3-pyridinyl)-1-butanone + H2O + NADP+ | cytosol | 1.14.14.1 | CYP2D6 or CYP2E1 or CYP2A13 or CYP2A7 or CYP2A6 | - Closed in the default model.
MAR07071 | 4-hydroxy-4-(methylnitrosoamino)-1-(3-pyridinyl)-1-butanone => 4-oxo-1-(3-pyridyl)-1-butanone + N-nitrosomethanamine | cytosol | - | - | - Closed in the default model.
MAR07072 | 4-oxo-1-(3-pyridyl)-1-butanone + H+ + NADPH + O2 => 3-succinoylpyridine + H2O + NADP+ | cytosol | - | - | - Closed in the default model.
MAR07062 | 4-(n-nitrosomethylamino)-1-(3-pyridyl)-1-butanone + H+ + NADPH + O2 => 4-(methylnitrosamino)-1-(1-oxido-3-pyridinyl)-1-butanone + H2O + NADP+ | cytosol | - | - | -
MAR07078 | 1-nitronaphthalene + 2 H+ + NADPH + O2 => 1-nitronaphthalene-5,6-oxide + H2O + NADP+ | cytosol | 1.14.14.1 | CYP3A43 or CYP3A5 or CYP2C18 or CYP1B1 or CYP2C9 or CYP2C8 or CYP1A1 or CYP3A4 or CYP3A7 or CYP2C19 or CYP3A7-CYP3A51P | -
MAR07081 | 1-nitronaphthalene-5,6-oxide + H2O => 1-nitro-5,6-dihydroxy-dihydronaphthalene | cytosol | 3.3.2.9 | EPHX1 | -
MAR07082 | 1-nitronaphthalene + 2 H+ + NADPH + O2 => 1-nitronaphthalene-7,8-oxide + H2O + NADP+ | cytosol | 1.14.14.1 | CYP3A43 or CYP3A5 or CYP2C18 or CYP1B1 or CYP2C9 or CYP2C8 or CYP1A1 or CYP3A4 or CYP3A7 or CYP2C19 or CYP3A7-CYP3A51P | -
MAR07085 | 1-nitronaphthalene + 3 H+ => 1-nitrosonaphthalene + H2O | cytosol | - | - | -
MAR07086 | 1-nitrosonaphthalene + 2 H+ => N-hydroxy-1-aminonaphthalene | cytosol | - | - | -
MAR07087 | 2 H+ + N-hydroxy-1-aminonaphthalene => 1-naphthylamine + H2O | cytosol | - | - | -
MAR07088 | 1,1-dichloroethylene + H+ + NADPH + O2 => 2,2-dichloroacetaldehyde + H2O + NADP+ | cytosol | 1.14.14.1 | CYP3A43 or CYP3A5 or CYP2C18 or CYP1B1 or CYP2C9 or CYP2C8 or CYP1A1 or CYP3A4 or CYP3A7 or CYP2C19 or CYP3A7-CYP3A51P | -
MAR07090 | 2,2-dichloroacetaldehyde + H2O => 2,2-dichloro-1,1-ethanediol | cytosol | - | - | -
MAR07099 | 1,2-dibromoethane + NADPH + O2 => 2-bromoacetaldehyde + H2O + hydrobromic acid + NADP+ | cytosol | 1.14.14.1 | CYP2E1 | - Closed in the default model.
MAR07688 | PAPS + PNP => 4-nitrophenyl-sulfate + H+ + PAP | cytosol | 2.8.2.1 | SULT1A1 or SULT1A2 or SULT1A4 or SULT1A3 | - Closed in the default model.
MAR08032 | debrisoquin + H+ + NADPH + O2 => 4-hydroxy-debrisoquine + H2O + NADP+ | cytosol | 1.14.13.- | CYP2C9 or CYP2C19 | -
MAR08034 | H+ + NADPH + O2 + PNP => 4-nitrocatechol + H2O + NADP+ | cytosol | 1.14.13.- | CYP2E1 | - Closed in the default model.
MAR08036 | H+ + lauric acid + NADPH + O2 => 12-hydroxydodecanoic acid + H2O + NADP+ | cytosol | 1.14.15.3 | CYP4A22 or CYP4A11 | - Closed in the default model.
MAR08037 | H+ + myristic acid + NADPH + O2 => 14-hydroxytetradecanoic acid + H2O + NADP+ | cytosol | 1.14.15.3 | CYP4A22 or CYP4A11 | - Closed in the default model.
MAR08038 | H+ + NADPH + O2 + palmitate => 16-hydroxyhexadecanoic acid + H2O + NADP+ | cytosol | 1.14.15.3 | CYP4A22 or CYP4A11 | -
MAR08040 | coumarin + H+ + NADPH + O2 => H2O + NADP+ + umbelliferone | cytosol | 1.14.14.1 | CYP2A13 or CYP2A7 or CYP2A6 | - Closed in the default model.
MAR08043 | antipyrine + H+ + NADPH + 0.5 O2 => edaravone + methanol + NADP+ | cytosol | 1.14.14.1 | CYP2C18 | -
MAR08046 | H+ + NADPH + O2 + omeprazole => 5-hydroxy-omeprazole + H2O + NADP+ | cytosol | 1.14.13.- | CYP2C19 | -
MAR08049 | H+ + NADPH + O2 + paclitaxel => 6-hydroxypaclitaxel + H2O + NADP+ | cytosol | 1.14.14.1 | CYP2C8 | - Closed in the default model.
MAR08052 | H+ + NADPH + O2 + tolbutamide => 4-hydroxy-tolbutamide + H2O + NADP+ | cytosol | 1.14.13.- | CYP2C9 | - Closed in the default model.
MAR08055 | H+ + NADPH + nifedipine + O2 => H2O + hydroxy-nifedipine + NADP+ | cytosol | 1.14.13.32 | CYP3A4 | - Closed in the default model.
MAR08059 | ebastine + H+ + NADPH + O2 => H2O + hydroxylated-ebastine + NADP+ | endoplasmic reticulum | 1.14.14.1 | CYP4F12 | -
MAR08596 | H+ + limonene + NADPH + O2 => (-)-trans-carveol + H2O + NADP+ | cytosol | 1.14.13.80 | CYP2C9 or CYP2C19 | -
MAR08598 | H+ + limonene + NADPH + O2 => H2O + NADP+ + perillyl alcohol | cytosol | - | CYP2C9 or CYP2C19 | - Closed in the default model.
MAR08601 | (+)-alpha-pinene + H+ + NADPH + O2 => alpha-pinene-oxide + H2O + NADP+ | cytosol | - | CYP2C9 or CYP2C19 | - Closed in the default model.
MAR09569 | 4-nitrophenyl-phosphate + H2O => Pi + PNP | extracellular | 3.1.3.1, 3.1.3.2, 3.1.3.41 | ALDH3B1 or ACP3 or ACP5 or ACP2 or ACP4 or ACP1 or PXYLP1 or ALPL or ACP6 or ALPP or ALPG or ALPI or ALDH1A3 | 11797369, 1730777, 388794 Closed in the default model.
Boundary reactions, extracellular, closed by default: lovastatin-hydroxyacid form; pitavastatin-M13.